MetaCyc:sucrose biosynthesis I (from photosynthesis) in an organism or community that the file does not name
Subsystem of Model Exported from COBRA Toolbox (emilpaulitz/PCM), a genome-scale metabolic model of an organism or community that the file does not name. It holds 7 reactions and 9 genes.

reaction | equation | compartment | EC | gene rule | PMID
R00762: D-Fructose-1,6-bisphosphate 1-phosphohydrolase | H2O, water + Fructose 1,6-bisphosphate → Orthophosphate + 2 H+, proton + D-Fructose 6-phosphate | chloroplast | 3.1.3.11 | ATIshikawa_3G49300 | -
R01061: D-glyceraldehyde-3-phosphate:NAD+ oxidoreductase (phosphorylating) | Nicotinamide adenine dinucleotide + Orthophosphate + Glyceraldehyde 3-phosphate ⇌ Nicotinamide adenine dinucleotide - reduced + H+, proton + 3-Phospho-D-glyceroyl phosphate | chloroplast | 1.2.1.12, 1.2.1.59 | ATIshikawa_1G25170 or ATIshikawa_1G71460 | -
R01068: D-fructose-1,6-bisphosphate D-glyceraldehyde-3-phosphate-lyase (glycerone-phosphate-forming) | Fructose 1,6-bisphosphate ⇌ 4 H+, proton + glycerone phosphate + Glyceraldehyde 3-phosphate | chloroplast | 4.1.2.13 | ATIshikawa_2G10610 or ATIshikawa_2G21410 or ATIshikawa_4G46430 | -
R01512: ATP:3-phospho-D-glycerate 1-phosphotransferase | Adenosine 5-triphosphate + 3-Phosphoglycerate ⇌ Adenosine 5-diphosphate + 3-Phospho-D-glyceroyl phosphate | chloroplast | 2.7.2.3 | ATIshikawa_1G51590 or ATIshikawa_3G21600 | -
R02740: alpha-D-Glucose 6-phosphate ketol-isomerase | alpha-D-Glucose 6-phosphate ⇌ D-Fructose 6-phosphate | chloroplast | 5.3.1.9 | ATIshikawa_4G32100 | -
R00766: UDP-glucose:D-fructose-6-phosphate 2-alpha-D-glucosyltransferase | UDP-Glucose + D-Fructose 6-phosphate → Uridine diphosphate + H+, proton + Sucrose 6'-phosphate | chloroplast | 2.4.1.14 | - | -
R00805: sucrose-6F-phosphate phosphohydrolase | H2O, water + Sucrose 6'-phosphate → Orthophosphate + 2 H+, proton + Sucrose | chloroplast | 3.1.3.24 | - | -

Genes: ATIshikawa_3G49300, ATIshikawa_1G25170, ATIshikawa_1G71460, ATIshikawa_2G10610, ATIshikawa_2G21410, ATIshikawa_4G46430, ATIshikawa_1G51590, ATIshikawa_3G21600, ATIshikawa_4G32100